# Steroid degradation - Pseudonocardia sp. DSM 110487
KEGG pathway psds00984
Organism: Pseudonocardia sp. DSM 110487 (Prokaryotes > Bacteria > Actinomycetota > Pseudonocardia)
The steps and any description are KEGG's general ones. This genome's genes are matched to them by orthology.
Only part of this genome's gene assignments is listed here.
Class: Metabolism > Xenobiotics biodegradation and metabolism

Reactions:
  Cholest-4-en-3-one => Delta4-Dafachronic acid. Cholest-4-en-3-one + 6 Reduced ferredoxin + 6 H+ + 3 Oxygen <=> Delta4-Dafachronic acid + 6 Oxidized ferredoxin + 4 H2O (R11357, EC 1.14.15.29). Catalysed by cholest-4-en-3-one 26-monooxygenase: K1T35_06325.
  Androstenedione => Androsta-1,4-diene-3,17-dione. Androstenedione + Acceptor <=> Androsta-1,4-diene-3,17-dione + Reduced acceptor (R09884, EC 1.3.99.4). Catalysed by 3-oxosteroid 1-dehydrogenase: K1T35_06285.
  Androsta-1,4-diene-3,17-dione => 9alpha-Hydroxyandrosta-1,4-diene-3,17-dione. Androsta-1,4-diene-3,17-dione + 2 Reduced ferredoxin + 2 H+ + Oxygen <=> 9alpha-Hydroxyandrosta-1,4-diene-3,17-dione + 2 Oxidized ferredoxin + H2O (R09860, EC 1.14.15.30). Catalysed by 3-ketosteroid 9alpha-monooxygenase subunit A: K1T35_06280; 3-ketosteroid 9alpha-monooxygenase subunit B: K1T35_06270.
  3-Hydroxy-9,10-secoandrosta-1,3,5(10)-triene-9,17-dione => 3,4-Dihydroxy-9,10-secoandrosta-1,3,5(10)-triene-9,17-dione. 3-Hydroxy-9,10-secoandrosta-1,3,5(10)-triene-9,17-dione + Reduced FMN + Oxygen <=> 3,4-Dihydroxy-9,10-secoandrosta-1,3,5(10)-triene-9,17-dione + FMN + H2O (R09819, EC 1.14.14.12). Catalysed by 3-hydroxy-9,10-secoandrosta-1,3,5(10)-triene-9,17-dione monooxygenase: K1T35_06295, K1T35_37420.
  3,4-Dihydroxy-9,10-secoandrosta-1,3,5(10)-triene-9,17-dione => 3-Hydroxy-5,9,17-trioxo-4,5:9,10-disecoandrosta-1(10),2-dien-4-oate. 3,4-Dihydroxy-9,10-secoandrosta-1,3,5(10)-triene-9,17-dione + Oxygen <=> 3-Hydroxy-5,9,17-trioxo-4,5:9,10-disecoandrosta-1(10),2-dien-4-oate (R04597, EC 1.13.11.25). Catalysed by 3,4-dihydroxy-9,10-secoandrosta-1,3,5(10)-triene-9,17-dione 4,5-dioxygenase: K1T35_06305.
  3-Hydroxy-5,9,17-trioxo-4,5:9,10-disecoandrosta-1(10),2-dien-4-oate => 3-[(3aS,4S,7aS)-7a-Methyl-1,5-dioxo-octahydro-1H-inden-4-yl]propanoate. 3-Hydroxy-5,9,17-trioxo-4,5:9,10-disecoandrosta-1(10),2-dien-4-oate + H2O <=> 3-[(3aS,4S,7aS)-7a-Methyl-1,5-dioxo-octahydro-1H-inden-4-yl]propanoate + (2Z,4Z)-2-Hydroxyhexa-2,4-dienoate (R09883, EC 3.7.1.17). Catalysed by 4,5:9,10-diseco-3-hydroxy-5,9,17-trioxoandrosta-1(10),2-diene-4-oate hydrolase: K1T35_06300, K1T35_10825.
  3-[(3aS,4S,7aS)-7a-Methyl-1,5-dioxo-octahydro-1H-inden-4-yl]propanoate => 3-[(3aS,4S,7aS)-7a-Methyl-1,5-dioxo-octahydro-1H-inden-4-yl]propanoyl-CoA. ATP + 3-[(3aS,4S,7aS)-7a-Methyl-1,5-dioxo-octahydro-1H-inden-4-yl]propanoate + CoA <=> AMP + Diphosphate + 3-[(3aS,4S,7aS)-7a-Methyl-1,5-dioxo-octahydro-1H-inden-4-yl]propanoyl-CoA (R10769, EC 6.2.1.41). Catalysed by HIP---CoA ligase: K1T35_19725.
  (2E)-3-[(3aS,4S,5R,7aS)-5-Hydroxy-7a-methyl-1-oxooctahydro-1H-inden-4-yl]prop-2-enoyl-CoA => 3-[(3aS,4S,5R,7aS)-5-Hydroxy-7a-methyl-1-oxooctahydro-1H-inden-4-yl]-3-hydroxypropanoyl-CoA. (2E)-3-[(3aS,4S,5R,7aS)-5-Hydroxy-7a-methyl-1-oxooctahydro-1H-inden-4-yl]prop-2-enoyl-CoA + H2O <=> 3-[(3aS,4S,5R,7aS)-5-Hydroxy-7a-methyl-1-oxooctahydro-1H-inden-4-yl]-3-hydroxypropanoyl-CoA (R13477, EC 4.2.1.-). Catalysed by enoyl-CoA hydratase: K1T35_45760.
  3-[(3aS,4S,5R,7aS)-5-Hydroxy-7a-methyl-1-oxooctahydro-1H-inden-4-yl]-3-oxopropanoyl-CoA => Acetyl-CoA + (3aS,4S,5R,7aS)-5-Hydroxy-7a-methyl-1-oxooctahydro-1H-indene-4-carboxyl-CoA. 3-[(3aS,4S,5R,7aS)-5-Hydroxy-7a-methyl-1-oxooctahydro-1H-inden-4-yl]-3-oxopropanoyl-CoA + CoA <=> (3aS,4S,5R,7aS)-5-Hydroxy-7a-methyl-1-oxooctahydro-1H-indene-4-carboxyl-CoA + Acetyl-CoA (R13479, EC 2.3.1.16). Catalysed by acetyl-CoA acyltransferase: K1T35_06320, K1T35_19720, K1T35_36065, K1T35_37165.
  (3aS,4S,5R,7aS)-5-Hydroxy-7a-methyl-1-oxooctahydro-1H-indene-4-carboxyl-CoA <=> (7aS)-7a-Methyl-1,5-dioxo-2,3,5,6,7,7a-hexahydro-1H-indene-4-carboxyl-CoA (R13480). Catalysed by acyl-CoA dehydrogenase: K1T35_19800.
  9-Carboxy-6-methyl-3,7-dioxononanoyl-CoA => Acetyl-CoA + 7-Carboxy-4-methyl-5-oxoheptanoyl-CoA. 9-Carboxy-6-methyl-3,7-dioxononanoyl-CoA + CoA <=> 7-Carboxy-4-methyl-5-oxoheptanoyl-CoA + Acetyl-CoA (R13483, EC 2.3.1.16). Catalysed by acetyl-CoA acyltransferase: K1T35_06320, K1T35_19720, K1T35_36065, K1T35_37165.
  Delta4-Dafachronic acid => (25S)-3-Oxocholest-4-en-26-oyl-CoA. ATP + Delta4-Dafachronic acid + CoA <=> AMP + Diphosphate + (25S)-3-Oxocholest-4-en-26-oyl-CoA (R10770, EC 6.2.1.42). Catalysed by 3-oxocholest-4-en-26-oate---CoA ligase: K1T35_06390, K1T35_20005, K1T35_20790, K1T35_36510.
  (25R)-3-Oxocholest-4-en-26-oate => (25R)-3-Oxocholest-4-en-26-oyl-CoA. (25R)-3-Oxocholest-4-en-26-oate + ATP + CoA <=> (25R)-3-Oxocholest-4-en-26-oyl-CoA + AMP + Diphosphate (R13461, EC 6.2.1.42). Catalysed by 3-oxocholest-4-en-26-oate---CoA ligase: K1T35_06390, K1T35_20005, K1T35_20790, K1T35_36510.
  (25R)-3-Oxocholest-4-en-26-oyl-CoA <=> (25S)-3-Oxocholest-4-en-26-oyl-CoA (R13462, EC 5.1.99.4). Catalysed by alpha-methylacyl-CoA racemase: K1T35_43505.
  5alpha-Androstane-3,17-dione => Androstenedione. 5alpha-Androstane-3,17-dione + Acceptor <=> Androstenedione + Reduced acceptor (R01834, EC 1.3.99.5). Catalysed by 3-oxo-5alpha-steroid 4-dehydrogenase: K1T35_06290.
  5-Androstene-3,17-dione <=> Androstenedione (R09955, EC 5.3.3.1). Catalysed by steroid Delta-isomerase: K1T35_06350.
  3,24-Dioxocholest-4-en-26-oyl-CoA => Propanoyl-CoA + 3-Oxochol-4-en-24-oyl-CoA. 3,24-Dioxocholest-4-en-26-oyl-CoA + CoA <=> 3-Oxochol-4-en-24-oyl-CoA + Propanoyl-CoA (R13467, EC 2.3.1.16). Catalysed by acetyl-CoA acyltransferase: K1T35_06320, K1T35_19720, K1T35_36065, K1T35_37165.
  3,22-Dioxochol-4-en-24-oyl-CoA => Acetyl-CoA + 3-Oxopregnene-20-carboxyl-CoA. 3,22-Dioxochol-4-en-24-oyl-CoA + CoA <=> 3-Oxopregnene-20-carboxyl-CoA + Acetyl-CoA (R13471, EC 2.3.1.16). Catalysed by acetyl-CoA acyltransferase: K1T35_06320, K1T35_19720, K1T35_36065, K1T35_37165.
